Transport [c, n] in Saccharomyces cerevisiae S288C
Subsystem of Model Exported from COBRA Toolbox (hongzhonglu/yeast_GEM_multi_omics_analysis), a genome-scale metabolic model of Saccharomyces cerevisiae S288C. It holds 49 reactions.

1. 1D-myo-inositol 1,3,4,5,6-pentakisphosphate diffusion (r_1560)
   myo-inositol 1,3,4,5,6-pentakisphosphate (s_1156) ⇌ myo-inositol 1,3,4,5,6-pentakisphosphate (s_1157)  (cytoplasm)

2. 2-oxoglutarate transport (r_1587)
   2-oxoglutarate (s_0180) ⇌ 2-oxoglutarate (s_0183)  (cytoplasm)

3. acetate transport (r_1635)
   acetate (s_0362) ⇌ acetate (s_0366)  (cytoplasm)

4. acetyl-CoA transport (r_1637)
   acetyl-CoA (s_0373) ⇌ acetyl-CoA (s_0377)  (cytoplasm)

5. ADP transport (r_1644)
   ADP (s_0394) ⇌ ADP (s_0398)  (cytoplasm)

6. AMP transport (r_1656)
   AMP (s_0425) ⇌ AMP (s_0423)  (cytoplasm)

7. ATP diffusion (r_1660)
   ATP (s_0434) ⇌ ATP (s_0438)  (cytoplasm)

8. bicarbonate transport (r_1669)
   bicarbonate (s_0445) ⇌ bicarbonate (s_0448)  (cytoplasm)

9. CDP transport (r_1675)
   CDP (s_0467) ⇌ CDP (s_0468)  (cytoplasm)

10. CO2 transport (r_1694)
   carbon dioxide (s_0461) ⇌ carbon dioxide (s_0456)  (cytoplasm)

11. coenzyme A transport (r_1699)
   coenzyme A (s_0529) ⇌ coenzyme A (s_0533)  (cytoplasm)

12. dADP transport (r_1720)
   dADP (s_0582) ⇌ dADP (s_0583)  (cytoplasm)

13. dCDP transport (r_1721)
   dCDP (s_0587) ⇌ dCDP (s_0588)  (cytoplasm)

14. deamino-NAD+ diffusion (r_1726)
   deamido-NAD(+) (s_0591) ⇌ deamido-NAD(+) (s_0593)  (cytoplasm)

15. dGDP transport (r_1737)
   dGDP (s_0613) ⇌ dGDP (s_0614)  (cytoplasm)

16. dUDP diffusion (r_1751)
   dUDP (s_0652) ⇌ dUDP (s_0653)  (cytoplasm)

17. dUMP transport (r_1752)
   dUMP (s_0654) ⇌ dUMP (s_0655)  (cytoplasm)

18. GDP transport (r_1802)
   GDP (s_0739) ⇌ GDP (s_0742)  (cytoplasm)

19. H+ diffusion (r_1829)
   H+ (s_0794) ⇌ H+ (s_0800)  (cytoplasm)

20. hydrogen peroxide transport (r_1839)
   hydrogen peroxide (s_0837) ⇌ hydrogen peroxide (s_0839)  (cytoplasm)

21. inositol hexakisphosphate transport (r_1849)
   myo-inositol hexakisphosphate (s_1158) ⇌ myo-inositol hexakisphosphate (s_1159)  (cytoplasm)

22. L-glutamate transport (r_1890)
   L-glutamate (s_0991) ⇌ L-glutamate (s_0994)  (cytoplasm)

23. L-glutamine transport (r_1892)
   L-glutamine (s_0999) ⇌ L-glutamine (s_1001)  (cytoplasm)

24. nicotinamide diffusion (r_1966)
   nicotinamide (s_1216) ⇌ nicotinamide (s_1217)  (cytoplasm)

25. NMN transport (r_1970)
   NMN (s_1224) ⇌ NMN (s_1227)  (cytoplasm)

26. UMP transport (r_2089)
   UMP (s_1545) ⇌ UMP (s_1548)  (cytoplasm)

27. water diffusion (r_2097)
   H2O (s_0803) ⇌ H2O (s_0808)  (cytoplasm)

28. 1-phosphatidyl-1D-myo-inositol 4,5-bisphosphate (1-16:0, 2-16:1) transport, nucleus-cytoplasm (r_3632)
   1-phosphatidyl-1D-myo-inositol 4,5-bisphosphate (1-16:0, 2-16:1) (s_3400) ⇌ 1-phosphatidyl-1D-myo-inositol 4,5-bisphosphate (1-16:0, 2-16:1) (s_3496)  (cytoplasm)

29. 1-phosphatidyl-1D-myo-inositol 4,5-bisphosphate (1-16:1, 2-16:1) transport, nucleus-cytoplasm (r_3633)
   1-phosphatidyl-1D-myo-inositol 4,5-bisphosphate (1-16:1, 2-16:1) (s_3401) ⇌ 1-phosphatidyl-1D-myo-inositol 4,5-bisphosphate (1-16:1, 2-16:1) (s_3499)  (cytoplasm)

30. 1-phosphatidyl-1D-myo-inositol 4,5-bisphosphate (1-18:0, 2-16:1) transport, nucleus-cytoplasm (r_3634)
   1-phosphatidyl-1D-myo-inositol 4,5-bisphosphate (1-18:0, 2-16:1) (s_3402) ⇌ 1-phosphatidyl-1D-myo-inositol 4,5-bisphosphate (1-18:0, 2-16:1) (s_3501)  (cytoplasm)

31. 1-phosphatidyl-1D-myo-inositol 4,5-bisphosphate (1-18:1, 2-16:1) transport, nucleus-cytoplasm (r_3635)
   1-phosphatidyl-1D-myo-inositol 4,5-bisphosphate (1-18:1, 2-16:1) (s_3403) ⇌ 1-phosphatidyl-1D-myo-inositol 4,5-bisphosphate (1-18:1, 2-16:1) (s_3503)  (cytoplasm)

32. 1-phosphatidyl-1D-myo-inositol 4,5-bisphosphate (1-16:0, 2-18:1) transport, nucleus-cytoplasm (r_3636)
   1-phosphatidyl-1D-myo-inositol 4,5-bisphosphate (1-16:0, 2-18:1) (s_3404) ⇌ 1-phosphatidyl-1D-myo-inositol 4,5-bisphosphate (1-16:0, 2-18:1) (s_3505)  (cytoplasm)

33. 1-phosphatidyl-1D-myo-inositol 4,5-bisphosphate (1-16:1, 2-18:1) transport, nucleus-cytoplasm (r_3637)
   1-phosphatidyl-1D-myo-inositol 4,5-bisphosphate (1-16:1, 2-18:1) (s_3405) ⇌ 1-phosphatidyl-1D-myo-inositol 4,5-bisphosphate (1-16:1, 2-18:1) (s_3507)  (cytoplasm)

34. 1-phosphatidyl-1D-myo-inositol 4,5-bisphosphate (1-18:0, 2-18:1) transport, nucleus-cytoplasm (r_3638)
   1-phosphatidyl-1D-myo-inositol 4,5-bisphosphate (1-18:0, 2-18:1) (s_3406) ⇌ 1-phosphatidyl-1D-myo-inositol 4,5-bisphosphate (1-18:0, 2-18:1) (s_3509)  (cytoplasm)

35. 1-phosphatidyl-1D-myo-inositol 4,5-bisphosphate (1-18:1, 2-18:1) transport, nucleus-cytoplasm (r_3639)
   1-phosphatidyl-1D-myo-inositol 4,5-bisphosphate (1-18:1, 2-18:1) (s_3407) ⇌ 1-phosphatidyl-1D-myo-inositol 4,5-bisphosphate (1-18:1, 2-18:1) (s_3511)  (cytoplasm)

36. diglyceride (1-16:0, 2-16:1) transport, nucleus-cytoplasm (r_3640)
   diglyceride (1-16:0, 2-16:1) (s_3513) ⇌ diglyceride (1-16:0, 2-16:1) (s_3497)  (cytoplasm)

37. diglyceride (1-16:1, 2-16:1) transport, nucleus-cytoplasm (r_3641)
   diglyceride (1-16:1, 2-16:1) (s_3514) ⇌ diglyceride (1-16:1, 2-16:1) (s_3500)  (cytoplasm)

38. diglyceride (1-18:0, 2-16:1) transport, nucleus-cytoplasm (r_3642)
   diglyceride (1-18:0, 2-16:1) (s_3515) ⇌ diglyceride (1-18:0, 2-16:1) (s_3502)  (cytoplasm)

39. diglyceride (1-18:1, 2-16:1) transport, nucleus-cytoplasm (r_3643)
   diglyceride (1-18:1, 2-16:1) (s_3516) ⇌ diglyceride (1-18:1, 2-16:1) (s_3504)  (cytoplasm)

40. diglyceride (1-16:0, 2-18:1) transport, nucleus-cytoplasm (r_3644)
   diglyceride (1-16:0, 2-18:1) (s_3517) ⇌ diglyceride (1-16:0, 2-18:1) (s_3506)  (cytoplasm)

41. diglyceride (1-16:1, 2-18:1) transport, nucleus-cytoplasm (r_3645)
   diglyceride (1-16:1, 2-18:1) (s_3518) ⇌ diglyceride (1-16:1, 2-18:1) (s_3508)  (cytoplasm)

42. diglyceride (1-18:0, 2-18:1) transport, nucleus-cytoplasm (r_3646)
   diglyceride (1-18:0, 2-18:1) (s_3519) ⇌ diglyceride (1-18:0, 2-18:1) (s_3510)  (cytoplasm)

43. diglyceride (1-18:1, 2-18:1) transport, nucleus-cytoplasm (r_3647)
   diglyceride (1-18:1, 2-18:1) (s_3520) ⇌ diglyceride (1-18:1, 2-18:1) (s_3512)  (cytoplasm)

44. ADP-ribose transport (r_4603)
   ADP-ribose (s_3761) ⇌ ADP-ribose (s_0402)  (cytoplasm)
   Note: added after Gapfilling (PR #185); unknown transporter

45. UDP transport (r_4610)
   UDP (s_1538) ⇌ UDP (s_1540)  (cytoplasm)
   Note: added after Gapfilling (PR #185); unknown transporter

46. TRX1 disulphide transport (r_4612)
   TRX1 disulphide (s_1620) ⇌ TRX1 disulphide (s_1622)  (cytoplasm)

47. (R)-acetoin transport (r_4614)
   (R)-acetoin (s_0020) + H+ (s_0794) ⇌ H+ (s_0800) + (R)-acetoin (s_3751)  (cytoplasm)
   Note: added after Gapfilling (PR #185); unknown transporter

48. S-adenosyl-L-methionine transport (r_4617)
   S-adenosyl-L-methionine (s_1416) ⇌ S-adenosyl-L-methionine (s_3818)  (cytoplasm)

49. polyphosphate transport, c-n (r_4746)
   H+ (s_0794) + polyphosphate (s_4018) ⇌ H+ (s_0800) + polyphosphate (s_4292)  (cytoplasm)
   Note: Volatile esters and polyphosphate curation (PR #337)